# Metabolic pathways - Denitrobacterium detoxificans (part 1 of 4)
KEGG pathway ddt01100
Organism: Denitrobacterium detoxificans (Prokaryotes > Bacteria > Actinomycetota > Denitrobacterium)
Derived from the reference map by orthology, which does not show that the pathway is active here.
Class: Pathway map

Fatty acid biosynthesis, elongation (module M00083, complete in this genome):
1. Acetyl-[acyl-carrier protein] + Malonyl-[acyl-carrier protein] <=> Acetoacetyl-[acp]. Acetyl-[acyl-carrier protein] + Malonyl-[acyl-carrier protein] <=> Acetoacetyl-[acp] + CO2 + Acyl-carrier protein (R04355, EC 2.3.1.179). Catalysed by 3-oxoacyl-[acyl-carrier-protein] synthase II: AAY81_02090.
2. Acetoacetyl-[acp] <=> (3R)-3-Hydroxybutanoyl-[acyl-carrier protein]. (3R)-3-Hydroxybutanoyl-[acyl-carrier protein] + NADP+ <=> Acetoacetyl-[acp] + NADPH + H+ (R04533, EC 1.1.1.100). Catalysed by 3-oxoacyl-[acyl-carrier protein] reductase: AAY81_02085.
3. (3R)-3-Hydroxybutanoyl-[acyl-carrier protein] <=> But-2-enoyl-[acyl-carrier protein]. (3R)-3-Hydroxybutanoyl-[acyl-carrier protein] <=> But-2-enoyl-[acyl-carrier protein] + H2O (R04428, EC 4.2.1.59). Catalysed by 3-hydroxyacyl-[acyl-carrier-protein] dehydratase: AAY81_02095.
4. But-2-enoyl-[acyl-carrier protein] <=> Butyryl-[acp]. Butyryl-[acp] + NAD+ <=> But-2-enoyl-[acyl-carrier protein] + NADH + H+ (R04429, EC 1.3.1.9). Catalysed by enoyl-[acyl-carrier protein] reductase II: AAY81_02075.
5. Butyryl-[acp] + Malonyl-[acyl-carrier protein] <=> 3-Oxohexanoyl-[acp]. Butyryl-[acp] + Malonyl-[acyl-carrier protein] <=> 3-Oxohexanoyl-[acp] + CO2 + Acyl-carrier protein (R04952, EC 2.3.1.179). Catalysed by 3-oxoacyl-[acyl-carrier-protein] synthase II: AAY81_02090.
6. 3-Oxohexanoyl-[acp] <=> (3R)-3-Hydroxyhexanoyl-[acyl-carrier protein]. (3R)-3-Hydroxyhexanoyl-[acyl-carrier protein] + NADP+ <=> 3-Oxohexanoyl-[acp] + NADPH + H+ (R04953, EC 1.1.1.100). Catalysed by 3-oxoacyl-[acyl-carrier protein] reductase: AAY81_02085.
7. (3R)-3-Hydroxyhexanoyl-[acyl-carrier protein] <=> trans-Hex-2-enoyl-[acp]. (3R)-3-Hydroxyhexanoyl-[acyl-carrier protein] <=> trans-Hex-2-enoyl-[acp] + H2O (R04954, EC 4.2.1.59). Catalysed by 3-hydroxyacyl-[acyl-carrier-protein] dehydratase: AAY81_02095.
8. trans-Hex-2-enoyl-[acp] <=> Hexanoyl-[acp]. Hexanoyl-[acp] + NAD+ <=> trans-Hex-2-enoyl-[acp] + NADH + H+ (R04955, EC 1.3.1.9). Catalysed by enoyl-[acyl-carrier protein] reductase II: AAY81_02075.
9. Hexanoyl-[acp] + Malonyl-[acyl-carrier protein] <=> 3-Oxooctanoyl-[acp]. Hexanoyl-[acp] + Malonyl-[acyl-carrier protein] <=> 3-Oxooctanoyl-[acp] + CO2 + Acyl-carrier protein (R04957, EC 2.3.1.179). Catalysed by 3-oxoacyl-[acyl-carrier-protein] synthase II: AAY81_02090.
10. 3-Oxooctanoyl-[acp] <=> (3R)-3-Hydroxyoctanoyl-[acyl-carrier protein]. (3R)-3-Hydroxyoctanoyl-[acyl-carrier protein] + NADP+ <=> 3-Oxooctanoyl-[acp] + NADPH + H+ (R04536, EC 1.1.1.100). Catalysed by 3-oxoacyl-[acyl-carrier protein] reductase: AAY81_02085.
11. (3R)-3-Hydroxyoctanoyl-[acyl-carrier protein] <=> trans-Oct-2-enoyl-[acp]. (3R)-3-Hydroxyoctanoyl-[acyl-carrier protein] <=> trans-Oct-2-enoyl-[acp] + H2O (R04537, EC 4.2.1.59). Catalysed by 3-hydroxyacyl-[acyl-carrier-protein] dehydratase: AAY81_02095.
12. trans-Oct-2-enoyl-[acp] <=> Octanoyl-[acp]. Octanoyl-[acp] + NAD+ <=> trans-Oct-2-enoyl-[acp] + NADH + H+ (R04958, EC 1.3.1.9). Catalysed by enoyl-[acyl-carrier protein] reductase II: AAY81_02075.
13. Octanoyl-[acp] + Malonyl-[acyl-carrier protein] <=> 3-Oxodecanoyl-[acp]. Octanoyl-[acp] + Malonyl-[acyl-carrier protein] <=> 3-Oxodecanoyl-[acp] + CO2 + Acyl-carrier protein (R04960, EC 2.3.1.179). Catalysed by 3-oxoacyl-[acyl-carrier-protein] synthase II: AAY81_02090.
14. 3-Oxodecanoyl-[acp] <=> (3R)-3-Hydroxydecanoyl-[acyl-carrier protein]. (3R)-3-Hydroxydecanoyl-[acyl-carrier protein] + NADP+ <=> 3-Oxodecanoyl-[acp] + NADPH (R04534, EC 1.1.1.100). Catalysed by 3-oxoacyl-[acyl-carrier protein] reductase: AAY81_02085.
15. (3R)-3-Hydroxydecanoyl-[acyl-carrier protein] <=> trans-Dec-2-enoyl-[acp]. (3R)-3-Hydroxydecanoyl-[acyl-carrier protein] <=> trans-Dec-2-enoyl-[acp] + H2O (R04535, EC 4.2.1.59). Catalysed by 3-hydroxyacyl-[acyl-carrier-protein] dehydratase: AAY81_02095.
16. trans-Dec-2-enoyl-[acp] <=> Decanoyl-[acp]. Decanoyl-[acp] + NAD+ <=> trans-Dec-2-enoyl-[acp] + NADH + H+ (R04961, EC 1.3.1.9). Catalysed by enoyl-[acyl-carrier protein] reductase II: AAY81_02075.
17. Decanoyl-[acp] + Malonyl-[acyl-carrier protein] <=> 3-Oxododecanoyl-[acp]. Decanoyl-[acp] + Malonyl-[acyl-carrier protein] <=> 3-Oxododecanoyl-[acp] + CO2 + Acyl-carrier protein (R04963, EC 2.3.1.179). Catalysed by 3-oxoacyl-[acyl-carrier-protein] synthase II: AAY81_02090.
18. 3-Oxododecanoyl-[acp] <=> (3R)-3-Hydroxydodecanoyl-[acyl-carrier protein]. (3R)-3-Hydroxydodecanoyl-[acyl-carrier protein] + NADP+ <=> 3-Oxododecanoyl-[acp] + NADPH + H+ (R04964, EC 1.1.1.100). Catalysed by 3-oxoacyl-[acyl-carrier protein] reductase: AAY81_02085.
19. (3R)-3-Hydroxydodecanoyl-[acyl-carrier protein] <=> trans-Dodec-2-enoyl-[acp]. (3R)-3-Hydroxydodecanoyl-[acyl-carrier protein] <=> trans-Dodec-2-enoyl-[acp] + H2O (R04965, EC 4.2.1.59). Catalysed by 3-hydroxyacyl-[acyl-carrier-protein] dehydratase: AAY81_02095.
20. trans-Dodec-2-enoyl-[acp] <=> Dodecanoyl-[acyl-carrier protein]. Dodecanoyl-[acyl-carrier protein] + NAD+ <=> trans-Dodec-2-enoyl-[acp] + NADH + H+ (R04724, EC 1.3.1.9). Catalysed by enoyl-[acyl-carrier protein] reductase II: AAY81_02075.
21. Dodecanoyl-[acyl-carrier protein] + Malonyl-[acyl-carrier protein] <=> 3-Oxotetradecanoyl-[acp]. Dodecanoyl-[acyl-carrier protein] + Malonyl-[acyl-carrier protein] <=> 3-Oxotetradecanoyl-[acp] + CO2 + Acyl-carrier protein (R04726, EC 2.3.1.179). Catalysed by 3-oxoacyl-[acyl-carrier-protein] synthase II: AAY81_02090.
22. 3-Oxotetradecanoyl-[acp] <=> (3R)-3-Hydroxytetradecanoyl-[acyl-carrier protein]. (3R)-3-Hydroxytetradecanoyl-[acyl-carrier protein] + NADP+ <=> 3-Oxotetradecanoyl-[acp] + NADPH + H+ (R04566, EC 1.1.1.100). Catalysed by 3-oxoacyl-[acyl-carrier protein] reductase: AAY81_02085.
23. (3R)-3-Hydroxytetradecanoyl-[acyl-carrier protein] <=> trans-Tetradec-2-enoyl-[acp]. (3R)-3-Hydroxytetradecanoyl-[acyl-carrier protein] <=> trans-Tetradec-2-enoyl-[acp] + H2O (R04568, EC 4.2.1.59). Catalysed by 3-hydroxyacyl-[acyl-carrier-protein] dehydratase: AAY81_02095.
24. trans-Tetradec-2-enoyl-[acp] <=> Tetradecanoyl-[acp]. Tetradecanoyl-[acp] + NAD+ <=> trans-Tetradec-2-enoyl-[acp] + NADH + H+ (R04966, EC 1.3.1.9). Catalysed by enoyl-[acyl-carrier protein] reductase II: AAY81_02075.
25. Tetradecanoyl-[acp] + Malonyl-[acyl-carrier protein] <=> 3-Oxohexadecanoyl-[acp]. Tetradecanoyl-[acp] + Malonyl-[acyl-carrier protein] <=> 3-Oxohexadecanoyl-[acp] + CO2 + Acyl-carrier protein (R04968, EC 2.3.1.179). Catalysed by 3-oxoacyl-[acyl-carrier-protein] synthase II: AAY81_02090.
26. 3-Oxohexadecanoyl-[acp] <=> (3R)-3-Hydroxypalmitoyl-[acyl-carrier protein]. (3R)-3-Hydroxypalmitoyl-[acyl-carrier protein] + NADP+ <=> 3-Oxohexadecanoyl-[acp] + NADPH + H+ (R04543, EC 1.1.1.100). Catalysed by 3-oxoacyl-[acyl-carrier protein] reductase: AAY81_02085.
27. (3R)-3-Hydroxypalmitoyl-[acyl-carrier protein] <=> trans-Hexadec-2-enoyl-[acp]. (3R)-3-Hydroxypalmitoyl-[acyl-carrier protein] <=> trans-Hexadec-2-enoyl-[acp] + H2O (R04544, EC 4.2.1.59). Catalysed by 3-hydroxyacyl-[acyl-carrier-protein] dehydratase: AAY81_02095.
28. trans-Hexadec-2-enoyl-[acp] <=> Hexadecanoyl-[acp]. Hexadecanoyl-[acp] + NAD+ <=> trans-Hexadec-2-enoyl-[acp] + NADH + H+ (R04969, EC 1.3.1.9). Catalysed by enoyl-[acyl-carrier protein] reductase II: AAY81_02075.

C5 isoprenoid biosynthesis, non-mevalonate pathway (module M00096, complete in this genome):
1. D-Glyceraldehyde 3-phosphate + Pyruvate <=> 1-Deoxy-D-xylulose 5-phosphate. Pyruvate + D-Glyceraldehyde 3-phosphate <=> 1-Deoxy-D-xylulose 5-phosphate + CO2 (R05636, EC 2.2.1.7). Catalysed by 1-deoxy-D-xylulose-5-phosphate synthase: AAY81_03705.
2. 1-Deoxy-D-xylulose 5-phosphate <=> 2-C-Methyl-D-erythritol 4-phosphate. 2-C-Methyl-D-erythritol 4-phosphate + NADP+ <=> 1-Deoxy-D-xylulose 5-phosphate + NADPH + H+ (R05688, EC 1.1.1.267). Catalysed by 1-deoxy-D-xylulose-5-phosphate reductoisomerase: AAY81_02525.
3. 2-C-Methyl-D-erythritol 4-phosphate <=> 4-(Cytidine 5'-diphospho)-2-C-methyl-D-erythritol. 2-C-Methyl-D-erythritol 4-phosphate + CTP <=> 4-(Cytidine 5'-diphospho)-2-C-methyl-D-erythritol + Diphosphate (R05633, EC 2.7.7.60). Catalysed by 2-C-methyl-D-erythritol 4-phosphate cytidylyltransferase: AAY81_01400.
4. 4-(Cytidine 5'-diphospho)-2-C-methyl-D-erythritol <=> 2-Phospho-4-(cytidine 5'-diphospho)-2-C-methyl-D-erythritol. 4-(Cytidine 5'-diphospho)-2-C-methyl-D-erythritol + ATP <=> 2-Phospho-4-(cytidine 5'-diphospho)-2-C-methyl-D-erythritol + ADP (R05634, EC 2.7.1.148). Catalysed by 4-diphosphocytidyl-2-C-methyl-D-erythritol kinase: AAY81_07750.
5. 2-Phospho-4-(cytidine 5'-diphospho)-2-C-methyl-D-erythritol <=> 2-C-Methyl-D-erythritol 2,4-cyclodiphosphate. 2-Phospho-4-(cytidine 5'-diphospho)-2-C-methyl-D-erythritol <=> 2-C-Methyl-D-erythritol 2,4-cyclodiphosphate + CMP (R05637, EC 4.6.1.12). Catalysed by 2-C-methyl-D-erythritol 2,4-cyclodiphosphate synthase: AAY81_01405.
6. 2-C-Methyl-D-erythritol 2,4-cyclodiphosphate <=> 1-Hydroxy-2-methyl-2-butenyl 4-diphosphate. 2-C-Methyl-D-erythritol 2,4-cyclodiphosphate + 2 Reduced ferredoxin <=> 1-Hydroxy-2-methyl-2-butenyl 4-diphosphate + H2O + 2 Oxidized ferredoxin (R08689, EC 1.17.7.1). Catalysed by (E)-4-hydroxy-3-methylbut-2-enyl-diphosphate synthase: AAY81_02595. Alternatively: 1-Hydroxy-2-methyl-2-butenyl 4-diphosphate + H2O + Oxidized flavodoxin <=> 2-C-Methyl-D-erythritol 2,4-cyclodiphosphate + Reduced flavodoxin (R10859, EC 1.17.7.3). Catalysed by (E)-4-hydroxy-3-methylbut-2-enyl-diphosphate synthase: AAY81_02595.
7. 1-Hydroxy-2-methyl-2-butenyl 4-diphosphate <=> Isopentenyl diphosphate. 1-Hydroxy-2-methyl-2-butenyl 4-diphosphate + 2 Reduced ferredoxin + 2 H+ <=> Isopentenyl diphosphate + 2 Oxidized ferredoxin + H2O (R05884, EC 1.17.7.4). Catalysed by 4-hydroxy-3-methylbut-2-en-1-yl diphosphate reductase: AAY81_05365.
8. Isopentenyl diphosphate <=> Dimethylallyl diphosphate (R01123, EC 5.3.3.2). Catalysed by isopentenyl-diphosphate Delta-isomerase: AAY81_09285.

Lysine biosynthesis, DAP aminotransferase pathway, aspartate => lysine (module M00527, complete in this genome):
1. L-Aspartate <=> 4-Phospho-L-aspartate. ATP + L-Aspartate <=> ADP + 4-Phospho-L-aspartate (R00480, EC 2.7.2.4). Catalysed by aspartate kinase: AAY81_02325.
2. 4-Phospho-L-aspartate <=> L-Aspartate 4-semialdehyde. L-Aspartate 4-semialdehyde + Orthophosphate + NADP+ <=> 4-Phospho-L-aspartate + NADPH + H+ (R02291, EC 1.2.1.11). Catalysed by aspartate-semialdehyde dehydrogenase: AAY81_02330.
3. L-Aspartate 4-semialdehyde <=> (2S,4S)-4-Hydroxy-2,3,4,5-tetrahydrodipicolinate. L-Aspartate 4-semialdehyde + Pyruvate <=> (2S,4S)-4-Hydroxy-2,3,4,5-tetrahydrodipicolinate + H2O (R10147, EC 4.3.3.7). Catalysed by 4-hydroxy-tetrahydrodipicolinate synthase: AAY81_05810.
4. (2S,4S)-4-Hydroxy-2,3,4,5-tetrahydrodipicolinate <=> 2,3,4,5-Tetrahydrodipicolinate. 2,3,4,5-Tetrahydrodipicolinate + NAD+ + H2O <=> (2S,4S)-4-Hydroxy-2,3,4,5-tetrahydrodipicolinate + NADH + H+ (R04198, EC 1.17.1.8). Catalysed by 4-hydroxy-tetrahydrodipicolinate reductase: AAY81_05815. Alternatively: 2,3,4,5-Tetrahydrodipicolinate + NADP+ + H2O <=> (2S,4S)-4-Hydroxy-2,3,4,5-tetrahydrodipicolinate + NADPH + H+ (R04199, EC 1.17.1.8). Catalysed by 4-hydroxy-tetrahydrodipicolinate reductase: AAY81_05815.
5. 2,3,4,5-Tetrahydrodipicolinate <=> LL-2,6-Diaminoheptanedioate. LL-2,6-Diaminoheptanedioate + 2-Oxoglutarate <=> 2,3,4,5-Tetrahydrodipicolinate + L-Glutamate + H2O (R07613, EC 2.6.1.83). Catalysed by LL-diaminopimelate aminotransferase: AAY81_08445.
6. LL-2,6-Diaminoheptanedioate <=> meso-2,6-Diaminoheptanedioate (R02735, EC 5.1.1.7). Catalysed by diaminopimelate epimerase: AAY81_05735.
7. meso-2,6-Diaminoheptanedioate <=> L-Lysine. meso-2,6-Diaminoheptanedioate <=> L-Lysine + CO2 (R00451, EC 4.1.1.20). Catalysed by diaminopimelate decarboxylase: AAY81_08765.

UDP-MurNAc biosynthesis, Fru-6P => UDP-MurNAc (module M00995, complete in this genome):
1. D-Fructose 6-phosphate <=> D-Glucosamine 6-phosphate. L-Glutamine + D-Fructose 6-phosphate <=> L-Glutamate + D-Glucosamine 6-phosphate (R00768, EC 2.6.1.16). Catalysed by glutamine---fructose-6-phosphate transaminase (isomerizing): AAY81_02750.
2. D-Glucosamine 6-phosphate <=> alpha-D-Glucosamine 1-phosphate. alpha-D-Glucosamine 1-phosphate <=> D-Glucosamine 6-phosphate (R02060, EC 5.4.2.10). Catalysed by phosphoglucosamine mutase: AAY81_02220.
3. alpha-D-Glucosamine 1-phosphate <=> N-Acetyl-alpha-D-glucosamine 1-phosphate. Acetyl-CoA + alpha-D-Glucosamine 1-phosphate <=> CoA + N-Acetyl-alpha-D-glucosamine 1-phosphate (R05332, EC 2.3.1.157). Catalysed by bifunctional UDP-N-acetylglucosamine pyrophosphorylase / glucosamine-1-phosphate N-acetyltransferase: glmU (AAY81_02280).
4. N-Acetyl-alpha-D-glucosamine 1-phosphate <=> UDP-N-acetyl-alpha-D-glucosamine. UTP + N-Acetyl-alpha-D-glucosamine 1-phosphate <=> Diphosphate + UDP-N-acetyl-alpha-D-glucosamine (R00416, EC 2.7.7.23). Catalysed by bifunctional UDP-N-acetylglucosamine pyrophosphorylase / glucosamine-1-phosphate N-acetyltransferase: glmU.
5. UDP-N-acetyl-alpha-D-glucosamine <=> UDP-N-acetyl-3-(1-carboxyvinyl)-D-glucosamine. Phosphoenolpyruvate + UDP-N-acetyl-alpha-D-glucosamine <=> UDP-N-acetyl-3-(1-carboxyvinyl)-D-glucosamine + Orthophosphate (R00660, EC 2.5.1.7). Catalysed by UDP-N-acetylglucosamine 1-carboxyvinyltransferase: AAY81_08265.
6. UDP-N-acetyl-3-(1-carboxyvinyl)-D-glucosamine <=> UDP-N-acetylmuramate. UDP-N-acetylmuramate + NAD+ <=> UDP-N-acetyl-3-(1-carboxyvinyl)-D-glucosamine + NADH + H+ (R03191, EC 1.3.1.98). Catalysed by UDP-N-acetylmuramate dehydrogenase: AAY81_06490, AAY81_06940. Alternatively: UDP-N-acetylmuramate + NADP+ <=> UDP-N-acetyl-3-(1-carboxyvinyl)-D-glucosamine + NADPH + H+ (R03192, EC 1.3.1.98). Catalysed by UDP-N-acetylmuramate dehydrogenase: AAY81_06490, AAY81_06940.

Tryptophan biosynthesis, chorismate => tryptophan (module M00023, complete in this genome):
1. Chorismate <=> Anthranilate. Chorismate + Ammonia <=> Anthranilate + Pyruvate + H2O (R00985, EC 4.1.3.27). Catalysed by anthranilate synthase component I: AAY81_01995; anthranilate synthase component II: AAY81_02000. Alternatively: Chorismate + L-Glutamine <=> Anthranilate + Pyruvate + L-Glutamate (R00986, EC 4.1.3.27). Catalysed by anthranilate synthase component I: AAY81_01995; anthranilate synthase component II: AAY81_02000.
2. Anthranilate <=> N-(5-Phospho-D-ribosyl)anthranilate. N-(5-Phospho-D-ribosyl)anthranilate + Diphosphate <=> Anthranilate + 5-Phospho-alpha-D-ribose 1-diphosphate (R01073, EC 2.4.2.18). Catalysed by anthranilate phosphoribosyltransferase: AAY81_02005.
3. N-(5-Phospho-D-ribosyl)anthranilate <=> 1-(2-Carboxyphenylamino)-1-deoxy-D-ribulose 5-phosphate (R03509, EC 5.3.1.24). Catalysed by phosphoribosylanthranilate isomerase: AAY81_02015.
4. 1-(2-Carboxyphenylamino)-1-deoxy-D-ribulose 5-phosphate <=> Indoleglycerol phosphate. 1-(2-Carboxyphenylamino)-1-deoxy-D-ribulose 5-phosphate <=> Indoleglycerol phosphate + CO2 + H2O (R03508, EC 4.1.1.48). Catalysed by indole-3-glycerol phosphate synthase: AAY81_02010.
5. Indoleglycerol phosphate <=> L-Tryptophan. L-Serine + Indoleglycerol phosphate <=> L-Tryptophan + D-Glyceraldehyde 3-phosphate + H2O (R02722, EC 4.2.1.20). Catalysed by tryptophan synthase alpha chain: AAY81_02025; tryptophan synthase beta chain: AAY81_02020.

Threonine biosynthesis, aspartate => homoserine => threonine (module M00018, complete in this genome):
1. L-Aspartate <=> 4-Phospho-L-aspartate. Reaction R00480 (AAY81_02325), as in step 1 of module M00527.
2. 4-Phospho-L-aspartate <=> L-Aspartate 4-semialdehyde. Reaction R02291 (AAY81_02330), as in step 2 of module M00527.
3. L-Aspartate 4-semialdehyde <=> L-Homoserine. L-Homoserine + NAD+ <=> L-Aspartate 4-semialdehyde + NADH + H+ (R01773, EC 1.1.1.3). Catalysed by homoserine dehydrogenase: AAY81_08760. Alternatively: L-Homoserine + NADP+ <=> L-Aspartate 4-semialdehyde + NADPH + H+ (R01775, EC 1.1.1.3). Catalysed by homoserine dehydrogenase: AAY81_08760.
4. L-Homoserine <=> O-Phospho-L-homoserine. ATP + L-Homoserine <=> ADP + O-Phospho-L-homoserine (R01771, EC 2.7.1.39). Catalysed by phosphoserine / homoserine phosphotransferase: AAY81_02105.
5. O-Phospho-L-homoserine <=> L-Threonine. O-Phospho-L-homoserine + H2O <=> L-Threonine + Orthophosphate (R01466, EC 4.2.3.1). Catalysed by threonine synthase: AAY81_01025.

Ornithine biosynthesis, glutamate => ornithine (module M00028, complete in this genome):
1. L-Glutamate <=> N-Acetyl-L-glutamate. Acetyl-CoA + L-Glutamate <=> CoA + N-Acetyl-L-glutamate (R00259, EC 2.3.1.1). Catalysed by glutamate N-acetyltransferase / amino-acid N-acetyltransferase: AAY81_01850.
2. N-Acetyl-L-glutamate <=> N-Acetyl-L-glutamate 5-phosphate. ATP + N-Acetyl-L-glutamate <=> ADP + N-Acetyl-L-glutamate 5-phosphate (R02649, EC 2.7.2.8). Catalysed by acetylglutamate kinase: AAY81_01855.
3. N-Acetyl-L-glutamate 5-phosphate <=> N-Acetyl-L-glutamate 5-semialdehyde. N-Acetyl-L-glutamate 5-semialdehyde + Orthophosphate + NADP+ <=> N-Acetyl-L-glutamate 5-phosphate + NADPH + H+ (R03443, EC 1.2.1.38). Catalysed by N-acetyl-gamma-glutamyl-phosphate reductase: AAY81_01845.
4. N-Acetyl-L-glutamate 5-semialdehyde <=> N-Acetylornithine. N-Acetylornithine + 2-Oxoglutarate <=> N-Acetyl-L-glutamate 5-semialdehyde + L-Glutamate (R02283, EC 2.6.1.11). Catalysed by acetylornithine/N-succinyldiaminopimelate aminotransferase: AAY81_01860.
5. N-Acetylornithine <=> L-Ornithine. N-Acetylornithine + L-Glutamate <=> L-Ornithine + N-Acetyl-L-glutamate (R02282, EC 2.3.1.35). Catalysed by glutamate N-acetyltransferase / amino-acid N-acetyltransferase: AAY81_01850.

Guanine ribonucleotide biosynthesis, IMP => GDP,GTP (module M00050, complete in this genome):
1. IMP <=> Xanthosine 5'-phosphate. IMP + NAD+ + H2O <=> Xanthosine 5'-phosphate + NADH + H+ (R01130, EC 1.1.1.205). Catalysed by IMP dehydrogenase: AAY81_01415.
2. Xanthosine 5'-phosphate <=> GMP. ATP + Xanthosine 5'-phosphate + Ammonia <=> AMP + Diphosphate + GMP (R01230, EC 6.3.5.2). Catalysed by GMP synthase (glutamine-hydrolysing): guaA (AAY81_03515). Alternatively: ATP + Xanthosine 5'-phosphate + L-Glutamine + H2O <=> AMP + Diphosphate + GMP + L-Glutamate (R01231, EC 6.3.5.2). Catalysed by GMP synthase (glutamine-hydrolysing): guaA.
3. GMP <=> GDP. ATP + GMP <=> ADP + GDP (R00332, EC 2.7.4.8). Catalysed by guanylate kinase: AAY81_05995.
4. GDP <=> GTP. ATP + GDP <=> ADP + GTP (R00330, EC 2.7.4.6). Catalysed by nucleoside-diphosphate kinase: AAY81_06530.

Pyrimidine ribonucleotide biosynthesis, UMP => UDP/UTP,CDP/CTP (module M00052, complete in this genome):
1. UMP <=> UDP. ATP + UMP <=> ADP + UDP (R00158, EC 2.7.4.22). Catalysed by uridylate kinase: pyrH (AAY81_02505).
2. UDP <=> UTP. ATP + UDP <=> ADP + UTP (R00156, EC 2.7.4.6). Catalysed by nucleoside-diphosphate kinase: AAY81_06530.
3. UTP <=> CTP. ATP + UTP + Ammonia <=> ADP + Orthophosphate + CTP (R00571, EC 6.3.4.2). Catalysed by CTP synthase: AAY81_07010. Alternatively: ATP + UTP + L-Glutamine + H2O <=> ADP + Orthophosphate + CTP + L-Glutamate (R00573, EC 6.3.4.2). Catalysed by CTP synthase: AAY81_07010.
4. CTP <=> CDP. ATP + CDP <=> ADP + CTP (R00570, EC 2.7.4.6). Catalysed by nucleoside-diphosphate kinase: AAY81_06530.

Citrate cycle, first carbon oxidation, oxaloacetate => 2-oxoglutarate (module M00010, complete in this genome):
1. Oxaloacetate + Acetyl-CoA <=> Citrate. Citrate + CoA <=> Acetyl-CoA + H2O + Oxaloacetate (R00351, EC 2.3.3.1). Catalysed by citrate synthase: AAY81_07510.
2. Citrate <=> Isocitrate. Citrate <=> cis-Aconitate + H2O (R01325, EC 4.2.1.3). Catalysed by aconitate hydratase: acnA (AAY81_01940). Then: Isocitrate <=> cis-Aconitate + H2O (R01900, EC 4.2.1.3). Catalysed by aconitate hydratase: acnA. Alternatively: Citrate <=> Isocitrate (R01324, EC 4.2.1.3). Catalysed by aconitate hydratase: acnA.
3. Isocitrate <=> 2-Oxoglutarate. Isocitrate + NAD+ <=> 2-Oxoglutarate + CO2 + NADH + H+ (R00709, EC 1.1.1.41). Catalysed by isocitrate dehydrogenase (NAD+): AAY81_01935.

Pentose phosphate pathway, non-oxidative phase, fructose-6P => ribose-5P (module M00007, complete in this genome):
1. D-Fructose 6-phosphate + D-Glyceraldehyde 3-phosphate <=> D-Erythrose 4-phosphate + D-Xylulose 5-phosphate (R01067, EC 2.2.1.1). Catalysed by transketolase: AAY81_04145, AAY81_04150.
2. D-Erythrose 4-phosphate + D-Fructose 6-phosphate <=> Sedoheptulose 7-phosphate + D-Glyceraldehyde 3-phosphate. Sedoheptulose 7-phosphate + D-Glyceraldehyde 3-phosphate <=> D-Erythrose 4-phosphate + D-Fructose 6-phosphate (R08575, EC 2.2.1.2). Catalysed by transaldolase: AAY81_06850.
3. Sedoheptulose 7-phosphate + D-Glyceraldehyde 3-phosphate <=> D-Ribose 5-phosphate + D-Xylulose 5-phosphate (R01641, EC 2.2.1.1). Catalysed by transketolase: AAY81_04145, AAY81_04150.
4. D-Xylulose 5-phosphate <=> D-Ribulose 5-phosphate. D-Ribulose 5-phosphate <=> D-Xylulose 5-phosphate (R01529, EC 5.1.3.1). Catalysed by ribulose-phosphate 3-epimerase: AAY81_05395.
5. D-Ribulose 5-phosphate <=> D-Ribose 5-phosphate. D-Ribose 5-phosphate <=> D-Ribulose 5-phosphate (R01056, EC 5.3.1.6). Catalysed by ribose 5-phosphate isomerase B: AAY81_08190.

Coenzyme A biosynthesis, pantothenate => CoA (module M00120, complete in this genome):
1. Pantothenate <=> D-4'-Phosphopantothenate. ATP + Pantothenate <=> ADP + D-4'-Phosphopantothenate (R03018, EC 2.7.1.33). Catalysed by type III pantothenate kinase: AAY81_01510.
2. D-4'-Phosphopantothenate <=> (R)-4'-Phosphopantothenoyl-L-cysteine. CTP + D-4'-Phosphopantothenate + L-Cysteine <=> CMP + Diphosphate + (R)-4'-Phosphopantothenoyl-L-cysteine (R04231, EC 6.3.2.5). Catalysed by phosphopantothenoylcysteine decarboxylase / phosphopantothenate---cysteine ligase: AAY81_06280.
3. (R)-4'-Phosphopantothenoyl-L-cysteine <=> Pantetheine 4'-phosphate. (R)-4'-Phosphopantothenoyl-L-cysteine <=> Pantetheine 4'-phosphate + CO2 (R03269, EC 4.1.1.36). Catalysed by phosphopantothenoylcysteine decarboxylase / phosphopantothenate---cysteine ligase: AAY81_06280.
4. Pantetheine 4'-phosphate <=> Dephospho-CoA. ATP + Pantetheine 4'-phosphate <=> Diphosphate + Dephospho-CoA (R03035, EC 2.7.7.3). Catalysed by pantetheine-phosphate adenylyltransferase: coaD (AAY81_04215).
5. Dephospho-CoA <=> CoA. ATP + Dephospho-CoA <=> ADP + CoA (R00130, EC 2.7.1.24). Catalysed by dephospho-CoA kinase: AAY81_07080.

Adenine ribonucleotide biosynthesis, IMP => ADP,ATP (module M00049, complete in this genome):
1. IMP <=> N6-(1,2-Dicarboxyethyl)-AMP. GTP + IMP + L-Aspartate <=> GDP + Orthophosphate + N6-(1,2-Dicarboxyethyl)-AMP (R01135, EC 6.3.4.4). Catalysed by adenylosuccinate synthase: AAY81_01690.
2. N6-(1,2-Dicarboxyethyl)-AMP <=> AMP. N6-(1,2-Dicarboxyethyl)-AMP <=> Fumarate + AMP (R01083, EC 4.3.2.2). Catalysed by adenylosuccinate lyase: AAY81_00460.
3. AMP <=> ADP. ATP + AMP <=> 2 ADP (R00127, EC 2.7.4.3). Catalysed by adenylate kinase: AAY81_07190.
4. ADP <=> ATP. ATP + NDP <=> ADP + Nucleoside triphosphate (R00331, EC 2.7.4.6). Catalysed by nucleoside-diphosphate kinase: AAY81_06530.

C1-unit interconversion, prokaryotes (module M00140, complete in this genome):
1. Tetrahydrofolate <=> 5,10-Methylenetetrahydrofolate. 5,10-Methylenetetrahydrofolate + Glycine + H2O <=> Tetrahydrofolate + L-Serine (R00945, EC 2.1.2.1). Catalysed by glycine hydroxymethyltransferase: glyA (AAY81_08185).
2. 5,10-Methylenetetrahydrofolate <=> 5,10-Methenyltetrahydrofolate. 5,10-Methylenetetrahydrofolate + NADP+ <=> 5,10-Methenyltetrahydrofolate + NADPH (R01220, EC 1.5.1.5). Catalysed by methylenetetrahydrofolate dehydrogenase (NADP+) / methenyltetrahydrofolate cyclohydrolase: AAY81_01540.
3. 5,10-Methenyltetrahydrofolate <=> 10-Formyltetrahydrofolate. 5,10-Methenyltetrahydrofolate + H2O <=> 10-Formyltetrahydrofolate + H+ (R01655, EC 3.5.4.9). Catalysed by methylenetetrahydrofolate dehydrogenase (NADP+) / methenyltetrahydrofolate cyclohydrolase: AAY81_01540; methenyltetrahydrofolate cyclohydrolase: AAY81_01535.
4. 10-Formyltetrahydrofolate <=> Tetrahydrofolate. Tetrahydrofolate + Formate + ATP <=> ADP + Orthophosphate + 10-Formyltetrahydrofolate (R00943, EC 6.3.4.3). Catalysed by formate--tetrahydrofolate ligase: AAY81_01530.

dTDP-L-Rha biosynthesis, Glc-1P => dTDP-L-Rha (module M00793, complete in this genome):
1. D-Glucose 1-phosphate <=> dTDP-glucose. dTTP + D-Glucose 1-phosphate <=> Diphosphate + dTDP-glucose (R02328, EC 2.7.7.24). Catalysed by glucose-1-phosphate thymidylyltransferase: AAY81_04485.
2. dTDP-glucose <=> dTDP-4-oxo-6-deoxy-D-glucose. dTDP-glucose <=> dTDP-4-oxo-6-deoxy-D-glucose + H2O (R06513, EC 4.2.1.46). Catalysed by dTDP-glucose 4,6-dehydratase: AAY81_04495.
3. dTDP-4-oxo-6-deoxy-D-glucose <=> dTDP-4-dehydro-beta-L-rhamnose (R06514, EC 5.1.3.13). Catalysed by dTDP-4-dehydrorhamnose 3,5-epimerase: AAY81_04505.
4. dTDP-4-dehydro-beta-L-rhamnose <=> dTDP-L-rhamnose. dTDP-L-rhamnose + NADP+ <=> dTDP-4-dehydro-beta-L-rhamnose + NADPH + H+ (R02777, EC 1.1.1.133). Catalysed by dTDP-4-dehydrorhamnose reductase: AAY81_04490, AAY81_09095.

Serine biosynthesis, glycerate-3P => serine (module M00020, complete in this genome):
1. 3-Phospho-D-glycerate <=> 3-Phosphonooxypyruvate. 3-Phospho-D-glycerate + NAD+ <=> 3-Phosphonooxypyruvate + NADH + H+ (R01513, EC 1.1.1.95). Catalysed by D-3-phosphoglycerate dehydrogenase / 2-oxoglutarate reductase: AAY81_03875.
2. 3-Phosphonooxypyruvate <=> O-Phospho-L-serine. O-Phospho-L-serine + 2-Oxoglutarate <=> 3-Phosphonooxypyruvate + L-Glutamate (R04173, EC 2.6.1.52). Catalysed by phosphoserine aminotransferase: AAY81_06645.
3. O-Phospho-L-serine <=> L-Serine. O-Phospho-L-serine + H2O <=> L-Serine + Orthophosphate (R00582, EC 3.1.3.3). Catalysed by phosphoserine / homoserine phosphotransferase: AAY81_02105.

C10-C20 isoprenoid biosynthesis, bacteria (module M00364, complete in this genome):
1. Dimethylallyl diphosphate + Isopentenyl diphosphate <=> Geranyl diphosphate. Dimethylallyl diphosphate + Isopentenyl diphosphate <=> Diphosphate + Geranyl diphosphate (R01658, EC 2.5.1.1). Catalysed by geranylgeranyl diphosphate synthase, type I: AAY81_02270.
2. Geranyl diphosphate + Isopentenyl diphosphate <=> trans,trans-Farnesyl diphosphate. Geranyl diphosphate + Isopentenyl diphosphate <=> Diphosphate + trans,trans-Farnesyl diphosphate (R02003, EC 2.5.1.10). Catalysed by geranylgeranyl diphosphate synthase, type I: AAY81_02270.
3. trans,trans-Farnesyl diphosphate + Isopentenyl diphosphate <=> Geranylgeranyl diphosphate. trans,trans-Farnesyl diphosphate + Isopentenyl diphosphate <=> Diphosphate + Geranylgeranyl diphosphate (R02061, EC 2.5.1.29). Catalysed by geranylgeranyl diphosphate synthase, type I: AAY81_02270.

Proline biosynthesis, glutamate => proline (module M00015, complete in this genome):
1. L-Glutamate <=> L-Glutamyl 5-phosphate. ATP + L-Glutamate <=> ADP + L-Glutamyl 5-phosphate (R00239, EC 2.7.2.11). Catalysed by glutamate 5-kinase: AAY81_06575.
2. L-Glutamyl 5-phosphate <=> L-Glutamate 5-semialdehyde. L-Glutamate 5-semialdehyde + Orthophosphate + NADP+ <=> L-Glutamyl 5-phosphate + NADPH + H+ (R03313, EC 1.2.1.41). Catalysed by glutamate-5-semialdehyde dehydrogenase: proA (AAY81_06570).
3. L-Glutamate 5-semialdehyde <=> (S)-1-Pyrroline-5-carboxylate. L-Glutamate 5-semialdehyde <=> (S)-1-Pyrroline-5-carboxylate + H2O (R03314). Non-enzymatic.
4. (S)-1-Pyrroline-5-carboxylate <=> L-Proline. L-Proline + NADP+ <=> (S)-1-Pyrroline-5-carboxylate + NADPH + H+ (R01251, EC 1.5.1.2). Catalysed by pyrroline-5-carboxylate reductase: AAY81_03760.

Arginine biosynthesis, ornithine => arginine (module M00844, complete in this genome):
1. Carbamoyl phosphate + L-Ornithine <=> L-Citrulline. Carbamoyl phosphate + L-Ornithine <=> Orthophosphate + L-Citrulline (R01398, EC 2.1.3.3). Catalysed by ornithine carbamoyltransferase: AAY81_05265.
2. L-Citrulline + L-Aspartate <=> N-(L-Arginino)succinate. ATP + L-Citrulline + L-Aspartate <=> AMP + Diphosphate + N-(L-Arginino)succinate (R01954, EC 6.3.4.5). Catalysed by argininosuccinate synthase: AAY81_01870.
3. N-(L-Arginino)succinate <=> L-Arginine + Fumarate. N-(L-Arginino)succinate <=> Fumarate + L-Arginine (R01086, EC 4.3.2.1). Catalysed by argininosuccinate lyase: AAY81_01875.

Cysteine biosynthesis, serine => cysteine (module M00021, complete in this genome):
1. L-Serine <=> O-Acetyl-L-serine. L-Serine + Acetyl-CoA <=> O-Acetyl-L-serine + CoA (R00586, EC 2.3.1.30). Catalysed by serine O-acetyltransferase: AAY81_04750.
2. O-Acetyl-L-serine + Hydrogen sulfide <=> L-Cysteine. O-Acetyl-L-serine + Hydrogen sulfide <=> L-Cysteine + Acetate (R00897, EC 2.5.1.47). Catalysed by cysteine synthase: AAY81_01465, AAY81_09225, AAY81_09230.

Phosphate acetyltransferase-acetate kinase pathway, acetyl-CoA => acetate (module M00579, complete in this genome):
1. Acetyl-CoA <=> Acetyl phosphate. Acetyl-CoA + Orthophosphate <=> CoA + Acetyl phosphate (R00230, EC 2.3.1.8). Catalysed by phosphate acetyltransferase: AAY81_06420.
2. Acetyl phosphate <=> Acetate. ATP + Acetate <=> ADP + Acetyl phosphate (R00315, EC 2.7.2.1). Catalysed by acetate kinase: AAY81_04740, AAY81_06430.

UDP-Galf biosynthesis, UDP-Glc => UDP-Galf (module M01004, complete in this genome):
1. UDP-glucose <=> UDP-alpha-D-galactose (R00291, EC 5.1.3.2). Catalysed by UDP-glucose 4-epimerase: AAY81_05680.
2. UDP-alpha-D-galactose <=> UDP-alpha-D-galactofuranose (R00505, EC 5.4.99.9). Catalysed by UDP-galactopyranose mutase: AAY81_04510.

De novo purine biosynthesis, PRPP + glutamine => IMP (module M00048, partly present):
1. 5-Phospho-alpha-D-ribose 1-diphosphate + L-Glutamine <=> 5-Phosphoribosylamine. 5-Phosphoribosylamine + Diphosphate + L-Glutamate <=> L-Glutamine + 5-Phospho-alpha-D-ribose 1-diphosphate + H2O (R01072, EC 2.4.2.14). Catalysed by amidophosphoribosyltransferase: AAY81_02350.
2. 5-Phosphoribosylamine <=> 5'-Phosphoribosylglycinamide. ATP + 5-Phosphoribosylamine + Glycine <=> ADP + Orthophosphate + 5'-Phosphoribosylglycinamide (R04144, EC 6.3.4.13). Catalysed by phosphoribosylamine---glycine ligase: AAY81_01695.
3. 5'-Phosphoribosylglycinamide <=> 5'-Phosphoribosyl-N-formylglycinamide. 10-Formyltetrahydrofolate + 5'-Phosphoribosylglycinamide <=> Tetrahydrofolate + 5'-Phosphoribosyl-N-formylglycinamide (R04325, EC 2.1.2.2). Catalysed by phosphoribosylglycinamide formyltransferase 1: AAY81_02360.
